Metabolic pathways - Lonsdalea britannica (part 5 of 8)
KEGG pathway lbq01100
Organism: Lonsdalea britannica (Prokaryotes > Bacteria > Enterobacteria > Lonsdalea)
Genes are placed on KEGG's reference pathway by orthology. The organism may not use every step.

## De novo purine biosynthesis, PRPP + glutamine => IMP (module M00048, partly present)
Step 4: 5'-Phosphoribosyl-N-formylglycinamide <=> 2-(Formamido)-N1-(5'-phosphoribosyl)acetamidine. ATP + 5'-Phosphoribosyl-N-formylglycinamide + L-Glutamine + H2O <=> ADP + Orthophosphate + 2-(Formamido)-N1-(5'-phosphoribosyl)acetamidine + L-Glutamate (R04463, EC 6.3.5.3). Catalysed by phosphoribosylformylglycinamidine synthase: CKQ53_17850.
Step 5: 2-(Formamido)-N1-(5'-phosphoribosyl)acetamidine <=> Aminoimidazole ribotide. ATP + 2-(Formamido)-N1-(5'-phosphoribosyl)acetamidine <=> ADP + Orthophosphate + Aminoimidazole ribotide (R04208, EC 6.3.3.1). Catalysed by phosphoribosylformylglycinamidine cyclo-ligase: CKQ53_10140.
Step 6: Aminoimidazole ribotide <=> 5-Carboxyamino-1-(5-phospho-D-ribosyl)imidazole. ATP + Aminoimidazole ribotide + HCO3- <=> ADP + Orthophosphate + 5-Carboxyamino-1-(5-phospho-D-ribosyl)imidazole (R07404, EC 6.3.4.18). Catalysed by 5-(carboxyamino)imidazole ribonucleotide synthase: CKQ53_17380.
Step 7: 5-Carboxyamino-1-(5-phospho-D-ribosyl)imidazole <=> 1-(5-Phospho-D-ribosyl)-5-amino-4-imidazolecarboxylate (R07405, EC 5.4.99.18). Catalysed by 5-(carboxyamino)imidazole ribonucleotide mutase: purE (CKQ53_17375).
Step 8: 1-(5-Phospho-D-ribosyl)-5-amino-4-imidazolecarboxylate <=> 1-(5'-Phosphoribosyl)-5-amino-4-(N-succinocarboxamide)-imidazole. ATP + 1-(5-Phospho-D-ribosyl)-5-amino-4-imidazolecarboxylate + L-Aspartate <=> ADP + Orthophosphate + 1-(5'-Phosphoribosyl)-5-amino-4-(N-succinocarboxamide)-imidazole (R04591, EC 6.3.2.6). Catalysed by phosphoribosylaminoimidazole-succinocarboxamide synthase: CKQ53_10190.
Step 9: 1-(5'-Phosphoribosyl)-5-amino-4-(N-succinocarboxamide)-imidazole <=> 1-(5'-Phosphoribosyl)-5-amino-4-imidazolecarboxamide. 1-(5'-Phosphoribosyl)-5-amino-4-(N-succinocarboxamide)-imidazole <=> Fumarate + 1-(5'-Phosphoribosyl)-5-amino-4-imidazolecarboxamide (R04559, EC 4.3.2.2). Catalysed by adenylosuccinate lyase: CKQ53_14660.
Step 10: 1-(5'-Phosphoribosyl)-5-amino-4-imidazolecarboxamide <=> 1-(5'-Phosphoribosyl)-5-formamido-4-imidazolecarboxamide. 10-Formyltetrahydrofolate + 1-(5'-Phosphoribosyl)-5-amino-4-imidazolecarboxamide <=> Tetrahydrofolate + 1-(5'-Phosphoribosyl)-5-formamido-4-imidazolecarboxamide (R04560, EC 2.1.2.3). Catalysed by phosphoribosylaminoimidazolecarboxamide formyltransferase / IMP cyclohydrolase: purH (CKQ53_06290).
Step 11: 1-(5'-Phosphoribosyl)-5-formamido-4-imidazolecarboxamide <=> IMP. IMP + H2O <=> 1-(5'-Phosphoribosyl)-5-formamido-4-imidazolecarboxamide (R01127, EC 3.5.4.10). Catalysed by phosphoribosylaminoimidazolecarboxamide formyltransferase / IMP cyclohydrolase: purH.

## Menaquinone biosynthesis, chorismate (+ polyprenyl-PP) => menaquinol (module M00116, partly present)
Step 1: Chorismate <=> Isochorismate (R01717, EC 5.4.4.2). Catalysed by isochorismate synthase: CKQ53_17105.
Step 2: Isochorismate <=> 2-Succinyl-5-enolpyruvyl-6-hydroxy-3-cyclohexene-1-carboxylate. Isochorismate + 2-Oxoglutarate <=> 2-Succinyl-5-enolpyruvyl-6-hydroxy-3-cyclohexene-1-carboxylate + CO2 (R08165, EC 2.2.1.9). Catalysed by 2-succinyl-5-enolpyruvyl-6-hydroxy-3-cyclohexene-1-carboxylate synthase: CKQ53_10015.
Step 3: 2-Succinyl-5-enolpyruvyl-6-hydroxy-3-cyclohexene-1-carboxylate <=> (1R,6R)-6-Hydroxy-2-succinylcyclohexa-2,4-diene-1-carboxylate. 2-Succinyl-5-enolpyruvyl-6-hydroxy-3-cyclohexene-1-carboxylate <=> (1R,6R)-6-Hydroxy-2-succinylcyclohexa-2,4-diene-1-carboxylate + Pyruvate (R08166, EC 4.2.99.20). Catalysed by 2-succinyl-6-hydroxy-2,4-cyclohexadiene-1-carboxylate synthase: CKQ53_10020.
Step 4: (1R,6R)-6-Hydroxy-2-succinylcyclohexa-2,4-diene-1-carboxylate <=> 2-Succinylbenzoate. 2-Succinylbenzoate + H2O <=> (1R,6R)-6-Hydroxy-2-succinylcyclohexa-2,4-diene-1-carboxylate (R04031, EC 4.2.1.113). Catalysed by o-succinylbenzoate synthase: CKQ53_10030.
Step 5: 2-Succinylbenzoate <=> 2-Succinylbenzoyl-CoA. ATP + 2-Succinylbenzoate + CoA <=> AMP + Diphosphate + 2-Succinylbenzoyl-CoA (R04030, EC 6.2.1.26). Catalysed by o-succinylbenzoate---CoA ligase: CKQ53_10035.
Step 6: 2-Succinylbenzoyl-CoA <=> 1,4-Dihydroxy-2-naphthoyl-CoA. 2-Succinylbenzoyl-CoA <=> 1,4-Dihydroxy-2-naphthoyl-CoA + H2O (R07263, EC 4.1.3.36). Catalysed by naphthoate synthase: CKQ53_10025.
Step 7: 1,4-Dihydroxy-2-naphthoyl-CoA <=> 1,4-Dihydroxy-2-naphthoate. 1,4-Dihydroxy-2-naphthoyl-CoA + H2O <=> 1,4-Dihydroxy-2-naphthoate + CoA (R07262, EC 3.1.2.28). Catalysed by 1,4-dihydroxy-2-naphthoyl-CoA hydrolase: CKQ53_12485, CKQ53_17125.
Step 8: 1,4-Dihydroxy-2-naphthoate + all-trans-Polyprenyl diphosphate <=> Demethylmenaquinol. all-trans-Polyprenyl diphosphate + 1,4-Dihydroxy-2-naphthoate <=> Demethylmenaquinol + Diphosphate + CO2 (R10757, EC 2.5.1.74). Catalysed by 1,4-dihydroxy-2-naphthoate polyprenyltransferase: CKQ53_04400.
Step 9: Demethylmenaquinol <=> Menaquinol. Demethylmenaquinol + S-Adenosyl-L-methionine <=> Menaquinol + S-Adenosyl-L-homocysteine (R09736, EC 2.1.1.163). Catalysed by demethylmenaquinone methyltransferase / 2-methoxy-6-polyprenyl-1,4-benzoquinol methylase: CKQ53_06030.

## Tryptophan biosynthesis, chorismate => tryptophan (module M00023, partly present)
Step 1: Chorismate <=> Anthranilate. Chorismate + Ammonia <=> Anthranilate + Pyruvate + H2O (R00985, EC 4.1.3.27). Catalysed by anthranilate synthase component I: CKQ53_14110; anthranilate synthase component II: CKQ53_14115. Alternatively: Chorismate + L-Glutamine <=> Anthranilate + Pyruvate + L-Glutamate (R00986, EC 4.1.3.27). Catalysed by anthranilate synthase component I: CKQ53_14110; anthranilate synthase component II: CKQ53_14115.
Step 2: Anthranilate <=> N-(5-Phospho-D-ribosyl)anthranilate. N-(5-Phospho-D-ribosyl)anthranilate + Diphosphate <=> Anthranilate + 5-Phospho-alpha-D-ribose 1-diphosphate (R01073, EC 2.4.2.18). Catalysed by anthranilate phosphoribosyltransferase: trpD (CKQ53_14120).
Step 3: N-(5-Phospho-D-ribosyl)anthranilate <=> 1-(2-Carboxyphenylamino)-1-deoxy-D-ribulose 5-phosphate. Reaction R03509. No gene is listed for this step.
Step 4: 1-(2-Carboxyphenylamino)-1-deoxy-D-ribulose 5-phosphate <=> Indoleglycerol phosphate. Reaction R03508. No gene is listed for this step.
Step 5: Indoleglycerol phosphate <=> L-Tryptophan. L-Serine + Indoleglycerol phosphate <=> L-Tryptophan + D-Glyceraldehyde 3-phosphate + H2O (R02722, EC 4.2.1.20). Catalysed by tryptophan synthase alpha chain: CKQ53_14135; tryptophan synthase beta chain: trpB (CKQ53_14130).

## GABA (gamma-Aminobutyrate) shunt (module M00027, partly present)
Step 1: L-Glutamate <=> 4-Aminobutanoate. Reaction R00261. No gene is listed for this step.
Step 2: 4-Aminobutanoate <=> Succinate semialdehyde. 4-Aminobutanoate + 2-Oxoglutarate <=> Succinate semialdehyde + L-Glutamate (R01648, EC 2.6.1.19). Catalysed by 4-aminobutyrate aminotransferase: CKQ53_13465.
Step 3: Succinate semialdehyde <=> Succinate. Succinate semialdehyde + NAD+ + H2O <=> Succinate + NADH + H+ (R00713, EC 1.2.1.16). Catalysed by succinate-semialdehyde dehydrogenase / glutarate-semialdehyde dehydrogenase: gabD (CKQ53_13470). Alternatively: Succinate semialdehyde + NADP+ + H2O <=> Succinate + NADPH + H+ (R00714, EC 1.2.1.16, 1.2.1.79). Catalysed by succinate-semialdehyde dehydrogenase / glutarate-semialdehyde dehydrogenase: gabD.

## CMP-KDO biosynthesis, ribulose-5P => CMP-KDO (module M00063, partly present)
Step 1: D-Ribulose 5-phosphate <=> D-Arabinose 5-phosphate. D-Arabinose 5-phosphate <=> D-Ribulose 5-phosphate (R01530, EC 5.3.1.13). Catalysed by arabinose-5-phosphate isomerase: CKQ53_06610.
Step 2: D-Arabinose 5-phosphate <=> 3-Deoxy-D-manno-octulosonate 8-phosphate. Reaction R03254. No gene is listed for this step.
Step 3: 3-Deoxy-D-manno-octulosonate 8-phosphate <=> 3-Deoxy-D-manno-octulosonate. 3-Deoxy-D-manno-octulosonate 8-phosphate + H2O <=> 3-Deoxy-D-manno-octulosonate + Orthophosphate (R03350, EC 3.1.3.45). Catalysed by 3-deoxy-D-manno-octulosonate 8-phosphate phosphatase (KDO 8-P phosphatase): CKQ53_06605.
Step 4: 3-Deoxy-D-manno-octulosonate <=> CMP-3-deoxy-D-manno-octulosonate. CTP + 3-Deoxy-D-manno-octulosonate <=> Diphosphate + CMP-3-deoxy-D-manno-octulosonate (R03351, EC 2.7.7.38). Catalysed by 3-deoxy-manno-octulosonate cytidylyltransferase (CMP-KDO synthetase): CKQ53_15070.

## C1-unit interconversion, prokaryotes (module M00140, partly present)
Step 1: Tetrahydrofolate <=> 5,10-Methylenetetrahydrofolate. 5,10-Methylenetetrahydrofolate + Glycine + H2O <=> Tetrahydrofolate + L-Serine (R00945, EC 2.1.2.1). Catalysed by glycine hydroxymethyltransferase: CKQ53_17810.
Step 2: 5,10-Methylenetetrahydrofolate <=> 5,10-Methenyltetrahydrofolate. 5,10-Methylenetetrahydrofolate + NADP+ <=> 5,10-Methenyltetrahydrofolate + NADPH (R01220, EC 1.5.1.5). Catalysed by methylenetetrahydrofolate dehydrogenase (NADP+) / methenyltetrahydrofolate cyclohydrolase: CKQ53_17345.
Step 3: 5,10-Methenyltetrahydrofolate <=> 10-Formyltetrahydrofolate. 5,10-Methenyltetrahydrofolate + H2O <=> 10-Formyltetrahydrofolate + H+ (R01655, EC 3.5.4.9). Catalysed by methylenetetrahydrofolate dehydrogenase (NADP+) / methenyltetrahydrofolate cyclohydrolase: CKQ53_17345.
Step 4: 10-Formyltetrahydrofolate <=> Tetrahydrofolate. Reaction R00943. No gene is listed for this step.

## Isoleucine biosynthesis, pyruvate => 2-oxobutanoate (module M00535, partly present)
Step 1: Pyruvate <=> (R)-2-Methylmalate. Reaction R07399. No gene is listed for this step.
Step 2: (R)-2-Methylmalate <=> 2-Methylmaleate. (R)-2-Methylmalate <=> 2-Methylmaleate + H2O (R03896, EC 4.2.1.35). Catalysed by 3-isopropylmalate/(R)-2-methylmalate dehydratase large subunit: leuC; 3-isopropylmalate/(R)-2-methylmalate dehydratase small subunit: leuD.
Step 3: 2-Methylmaleate <=> D-erythro-3-Methylmalate. 2-Methylmaleate + H2O <=> D-erythro-3-Methylmalate (R03898, EC 4.2.1.35). Catalysed by 3-isopropylmalate/(R)-2-methylmalate dehydratase large subunit: leuC; 3-isopropylmalate/(R)-2-methylmalate dehydratase small subunit: leuD.
Step 4: D-erythro-3-Methylmalate <=> 2-Oxobutanoate. 2-Oxobutanoate + CO2 + NADH + H+ <=> D-erythro-3-Methylmalate + NAD+ (R00994, EC 1.1.1.85). Catalysed by 3-isopropylmalate dehydrogenase: leuB.

## Cysteine biosynthesis, methionine => cysteine (module M00609, partly present)
Step 1: L-Methionine <=> S-Adenosyl-L-methionine. Reaction R00177 (metK), as in step 1 of module M00034.
Step 2: S-Adenosyl-L-methionine <=> S-Adenosyl-L-homocysteine. Reaction R10404. No gene is listed for this step.
Step 3: S-Adenosyl-L-homocysteine <=> S-Ribosyl-L-homocysteine. S-Adenosyl-L-homocysteine + H2O <=> S-Ribosyl-L-homocysteine + Adenine (R00194, EC 3.2.2.9). Catalysed by adenosylhomocysteine nucleosidase: mtnN.
Step 4: S-Ribosyl-L-homocysteine <=> L-Homocysteine. S-Ribosyl-L-homocysteine <=> (S)-4,5-Dihydroxypentane-2,3-dione + L-Homocysteine (R01291, EC 4.4.1.21). Catalysed by S-ribosylhomocysteine lyase: CKQ53_01085.
Step 5: L-Homocysteine <=> L-Cystathionine. Reaction R10305. No gene is listed for this step.
Step 6: L-Cystathionine <=> L-Cysteine. Reaction R01001. No gene is listed for this step.

## GDP-DDmanHep biosynthesis, sedoheptulose-7P => GDP-DDmanHep (module M01028, partly present)
Step 1: Sedoheptulose 7-phosphate <=> D-glycero-alpha-D-manno-Heptose 7-phosphate (R09769, EC 5.3.1.28). Catalysed by D-sedoheptulose 7-phosphate isomerase: CKQ53_01450.
Step 2: D-glycero-alpha-D-manno-Heptose 7-phosphate <=> D-glycero-alpha-D-manno-Heptose 1,7-bisphosphate. Reaction R09770. No gene is listed for this step.
Step 3: D-glycero-alpha-D-manno-Heptose 1,7-bisphosphate <=> D-glycero-alpha-D-manno-Heptose 1-phosphate. D-glycero-alpha-D-manno-Heptose 1,7-bisphosphate + H2O <=> D-glycero-alpha-D-manno-Heptose 1-phosphate + Orthophosphate (R09771, EC 3.1.3.83). Catalysed by D-glycero-D-manno-heptose 1,7-bisphosphate phosphatase: CKQ53_01690.
Step 4: D-glycero-alpha-D-manno-Heptose 1-phosphate <=> GDP-D-glycero-alpha-D-manno-heptose. Reaction R09772. No gene is listed for this step.

## Further reactions
  Palmitoyl-CoA <=> trans-Hexadec-2-enoyl-CoA. Palmitoyl-CoA + FAD <=> trans-Hexadec-2-enoyl-CoA + FADH2 (R01279, EC 1.3.8.7). Catalysed by acyl-CoA dehydrogenase: CKQ53_00685, CKQ53_00705, CKQ53_00800.
  Tetradecanoyl-CoA <=> trans-Tetradec-2-enoyl-CoA. Tetradecanoyl-CoA + FAD <=> trans-Tetradec-2-enoyl-CoA + FADH2 (R03990, EC 1.3.8.7). Catalysed by acyl-CoA dehydrogenase: CKQ53_00685, CKQ53_00705, CKQ53_00800.
  Lauroyl-CoA <=> 2-trans-Dodecenoyl-CoA. Lauroyl-CoA + FAD <=> 2-trans-Dodecenoyl-CoA + FADH2 (R03857, EC 1.3.8.7). Catalysed by acyl-CoA dehydrogenase: CKQ53_00685, CKQ53_00705, CKQ53_00800.
  Decanoyl-CoA <=> trans-Dec-2-enoyl-CoA. Decanoyl-CoA + FAD <=> trans-Dec-2-enoyl-CoA + FADH2 (R04754, EC 1.3.8.7). Catalysed by acyl-CoA dehydrogenase: CKQ53_00685, CKQ53_00705, CKQ53_00800.
  Octanoyl-CoA <=> trans-Oct-2-enoyl-CoA. Octanoyl-CoA + FAD <=> trans-Oct-2-enoyl-CoA + FADH2 (R03777, EC 1.3.8.7). Catalysed by acyl-CoA dehydrogenase: CKQ53_00685, CKQ53_00705, CKQ53_00800.
  Hexanoyl-CoA <=> trans-Hex-2-enoyl-CoA. Hexanoyl-CoA + FAD <=> trans-Hex-2-enoyl-CoA + FADH2 (R04751, EC 1.3.8.7). Catalysed by acyl-CoA dehydrogenase: CKQ53_00685, CKQ53_00705, CKQ53_00800.
  Butanoyl-CoA <=> Crotonoyl-CoA. Butanoyl-CoA + FAD <=> FADH2 + Crotonoyl-CoA (R01175, EC 1.3.8.7). Catalysed by acyl-CoA dehydrogenase: CKQ53_00685, CKQ53_00705, CKQ53_00800.
  3-Oxopropanoate <=> 3-Hydroxypropanoate. 3-Hydroxypropanoate + NADP+ <=> 3-Oxopropanoate + NADPH + H+ (R09289, EC 1.1.1.-). Catalysed by 3-hydroxy acid dehydrogenase / malonic semialdehyde reductase: CKQ53_13750.
  Propenoyl-CoA <=> Propanoyl-CoA. Propanoyl-CoA + NADP+ <=> Propenoyl-CoA + NADPH + H+ (R00919, EC 1.3.1.-). Catalysed by acrylyl-CoA reductase (NADPH): CKQ53_06425.
  2-Hydroxymuconate <=> gamma-Oxalocrotonate (R03966, EC 5.3.2.6). Catalysed by 4-oxalocrotonate tautomerase: CKQ53_04670, CKQ53_08510, CKQ53_16310.
  Acetaldehyde <=> Acetyl-CoA. Acetaldehyde + CoA + NAD+ <=> Acetyl-CoA + NADH + H+ (R00228, EC 1.2.1.10). Catalysed by aldehyde dehydrogenase: CKQ53_08760.
  2-Hydroxy-5-methyl-cis,cis-muconate <=> 2-Oxo-5-methyl-cis-muconate (R05389, EC 5.3.2.6). Catalysed by 4-oxalocrotonate tautomerase: CKQ53_04670, CKQ53_08510, CKQ53_16310.
  Crotonoyl-CoA <=> (2S)-Ethylmalonyl-CoA. (2S)-Ethylmalonyl-CoA + NADP+ <=> Crotonoyl-CoA + CO2 + NADPH + H+ (R09291, EC 1.3.1.85). Catalysed by crotonyl-CoA carboxylase/reductase: ccrA (CKQ53_08765).
  2-Oxoglutarate <=> L-Glutamate. L-Glutamate + NADP+ + H2O <=> 2-Oxoglutarate + Ammonia + NADPH + H+ (R00248, EC 1.4.1.13). Catalysed by glutamate synthase (NADPH) large chain: CKQ53_06710; glutamate synthase (NADPH) small chain: CKQ53_06705.
  trans-Anhydromevalonate 5-phosphate <=> Isopentenyl phosphate. trans-Anhydromevalonate 5-phosphate <=> Isopentenyl phosphate + CO2 (R12895, EC 4.1.1.126). Catalysed by flavin prenyltransferase: CKQ53_11105, CKQ53_16860.
  5-Oxopentanoate <=> Glutarate. 5-Oxopentanoate + NAD+ + H2O <=> Glutarate + NADH + H+ (R02401, EC 1.2.1.20). Catalysed by succinate-semialdehyde dehydrogenase / glutarate-semialdehyde dehydrogenase: gabD.
  Delta1-Piperideine-2-carboxylate <=> L-Pipecolate. L-Pipecolate + NADP+ <=> Delta1-Piperideine-2-carboxylate + NADPH + H+ (R02203, EC 1.5.1.1). Catalysed by 1-piperideine-2-carboxylate/1-pyrroline-2-carboxylate reductase [NAD(P)H]: CKQ53_13775.
  (R)-2-Hydroxyglutarate <=> 2-Oxoglutarate (R13036, EC 1.1.-.-). Catalysed by (R)-2-hydroxyglutarate dehydrogenase: CKQ53_12480.
  Hydroxypyruvate <=> D-Glycerate. D-Glycerate + NAD+ <=> Hydroxypyruvate + NADH + H+ (R01388, EC 1.1.1.81). Catalysed by glyoxylate/hydroxypyruvate/2-ketogluconate reductase: CKQ53_05540.
  2-Phosphoglycolate <=> Glycolate. 2-Phosphoglycolate + H2O <=> Glycolate + Orthophosphate (R01334, EC 3.1.3.18). Catalysed by phosphoglycolate phosphatase: CKQ53_03690, CKQ53_16300.
  Hydroxypyruvate <=> D-Glycerate. D-Glycerate + NADP+ <=> Hydroxypyruvate + NADPH + H+ (R01392, EC 1.1.1.79, 1.1.1.81). Catalysed by glyoxylate/hydroxypyruvate/2-ketogluconate reductase: CKQ53_05540.
  (S)-3-Acetyloctanal <=> 2-Methyl-3-n-amyl-dihydropyrrole. (S)-3-Acetyloctanal + Amino acid <=> 2-Methyl-3-n-amyl-dihydropyrrole + 2-Oxo acid (R11672, EC 2.6.1.-). Catalysed by 3-acetyloctanal aminotransferase: CKQ53_03060.
  Uridine <=> alpha-D-Ribose 1-phosphate. Uridine + Orthophosphate <=> Uracil + alpha-D-Ribose 1-phosphate (R01876, EC 2.4.2.2, 2.4.2.3). Catalysed by uridine phosphorylase: CKQ53_05990; purine/pyrimidine-nucleoside phosphorylase: CKQ53_09480.
  Coproporphyrin III <=> Fe-coproporphyrin III. Fe-coproporphyrin III + 2 H+ <=> Coproporphyrin III + Fe2+ (R11329, EC 4.99.1.9). Catalysed by protoporphyrin/coproporphyrin ferrochelatase: CKQ53_09880.
  Nicotinate D-ribonucleotide <=> Deamino-NAD+. ATP + Nicotinate D-ribonucleotide <=> Diphosphate + Deamino-NAD+ (R03005, EC 2.7.7.1, 2.7.7.18). Catalysed by nicotinate-nucleotide adenylyltransferase: CKQ53_10295; HTH-type transcriptional regulator, transcriptional repressor of NAD biosynthesis genes: CKQ53_07310.
  Deamino-NAD+ <=> NAD+. ATP + Deamino-NAD+ + Ammonia <=> AMP + Diphosphate + NAD+ (R00189, EC 6.3.1.5). Catalysed by NAD+ synthase: CKQ53_14570.
  (Z)-But-2-ene-1,2,3-tricarboxylate <=> (2S,3R)-3-Hydroxybutane-1,2,3-tricarboxylate. (2S,3R)-3-Hydroxybutane-1,2,3-tricarboxylate <=> (Z)-But-2-ene-1,2,3-tricarboxylate + H2O (R04425, EC 4.2.1.99). Catalysed by aconitate hydratase 2 / 2-methylisocitrate dehydratase: acnB; aconitate hydratase A / 2-methylisocitrate dehydratase: acnA.
  L-Leucine <=> 4-Methyl-2-oxopentanoate. L-Leucine + 2-Oxoglutarate <=> 4-Methyl-2-oxopentanoate + L-Glutamate (R01090, EC 2.6.1.42). Catalysed by branched-chain amino acid aminotransferase: CKQ53_04260.
  3-Methylbutanoyl-CoA <=> 3-Methylcrotonyl-CoA. 3-Methylbutanoyl-CoA + FAD <=> 3-Methylcrotonyl-CoA + FADH2 (R04095, EC 1.3.8.7). Catalysed by acyl-CoA dehydrogenase: CKQ53_00685, CKQ53_00705, CKQ53_00800.
  Oxaloacetate <=> L-Aspartate. L-Aspartate + 2-Oxoglutarate <=> Oxaloacetate + L-Glutamate (R00355, EC 2.6.1.1). Catalysed by aspartate aminotransferase: CKQ53_05220; aspartate aminotransferase: CKQ53_12370.
  Pyruvate <=> L-Alanine. L-Alanine + 2-Oxoglutarate <=> Pyruvate + L-Glutamate (R00258, EC 2.6.1.2). Catalysed by alanine-synthesizing transaminase: CKQ53_16785.
  N-Acetyl-L-citrulline <=> L-Citrulline. N-Acetyl-L-citrulline + H2O <=> Acetate + L-Citrulline (R09107, EC 3.5.1.16). Catalysed by acetylornithine deacetylase: CKQ53_06005.
  Anthraniloyl-CoA <=> 2-Methylquinolin-4-ol. Anthraniloyl-CoA + 2 Malonyl-CoA <=> 2-Methylquinolin-4-ol + 3 CO2 + 3 CoA (R12049, EC 2.3.1.-). Catalysed by acyl carrier protein: CKQ53_00670, CKQ53_08800, CKQ53_12230.
  Indoleglycerol phosphate <=> Indole. Indoleglycerol phosphate <=> Indole + D-Glyceraldehyde 3-phosphate (R02340, EC 4.2.1.20). Catalysed by tryptophan synthase alpha chain: CKQ53_14135; tryptophan synthase beta chain: trpB.
  Acetate <=> Acetyl-CoA. ATP + Acetate + CoA <=> AMP + Diphosphate + Acetyl-CoA (R00235, EC 6.2.1.1). Catalysed by acetyl-CoA synthetase: acs (CKQ53_08395).
  CO2 <=> Formate. CO2 + Hydrogen <=> Formate (R12754, EC 1.17.98.5). Catalysed by formate dehydrogenase (hydrogenase) / hydrogen-dependent carbon dioxide reductase: CKQ53_11450.
  5,10-Methylenetetrahydrofolate <=> 5-Methyltetrahydrofolate. 5-Methyltetrahydrofolate + NAD+ <=> 5,10-Methylenetetrahydrofolate + NADH + H+ (R07168, EC 1.5.1.54). Catalysed by methylenetetrahydrofolate reductase (NADH): metF (CKQ53_04350).
  L-4-Hydroxyphenylglycine + L-Arginine + L-Serine <=> Nocardicin G. 5 ATP + 3 L-4-Hydroxyphenylglycine + L-Arginine + L-Serine + H2O <=> 5 AMP + 5 Diphosphate + Nocardicin G + L-4-Hydroxyphenylglycyl-L-arginine (R10880). Catalysed by MbtH protein: CKQ53_17085.
  2-[(2-Aminoethylcarbamoyl)methyl]-2-hydroxybutanedioate <=> 2-[(L-Alanin-3-ylcarbamoyl)methyl]-3-(2-aminoethylcarbamoyl)-2-hydroxypropanoate. ATP + 2-[(2-Aminoethylcarbamoyl)methyl]-2-hydroxybutanedioate + L-2,3-Diaminopropanoate <=> AMP + Diphosphate + 2-[(L-Alanin-3-ylcarbamoyl)methyl]-3-(2-aminoethylcarbamoyl)-2-hydroxypropanoate (R12311, EC 6.3.2.55). Catalysed by 2-[(L-alanin-3-ylcarbamoyl)methyl]-3-(2-aminoethylcarbamoyl)-2-hydroxypropanoate/diaminobutyryl-citryl-ethanolamine synthase: CKQ53_11530.
  2-[(L-Alanin-3-ylcarbamoyl)methyl]-3-(2-aminoethylcarbamoyl)-2-hydroxypropanoate <=> Staphyloferrin B. ATP + 2-[(L-Alanin-3-ylcarbamoyl)methyl]-3-(2-aminoethylcarbamoyl)-2-hydroxypropanoate + 2-Oxoglutarate <=> AMP + Diphosphate + Staphyloferrin B (R12312, EC 6.3.2.56). Catalysed by staphyloferrin B/achromobactin synthase: CKQ53_11540.
  Cadaverine <=> 5-Aminopentanal. Cadaverine + 2-Oxoglutarate <=> 5-Aminopentanal + L-Glutamate (R12214, EC 2.6.1.82). Catalysed by putrescine aminotransferase: ygjG (CKQ53_11500).
  5-Aminopentanal <=> 5-Aminopentanoate. 5-Aminopentanal + NAD+ + H2O <=> 5-Aminopentanoate + NADH + H+ (R12215, EC 1.2.1.19). Catalysed by aminobutyraldehyde dehydrogenase: CKQ53_11625, patD (CKQ53_11650).
  Phosphoenolpyruvate <=> 3-Phosphonopyruvate (R00661, EC 5.4.2.9). Catalysed by phosphoenolpyruvate phosphomutase: aepX (CKQ53_06560).
  3-Phosphonopyruvate <=> Phosphonoacetaldehyde. 3-Phosphonopyruvate <=> Phosphonoacetaldehyde + CO2 (R04053, EC 4.1.1.82). Catalysed by phosphonopyruvate decarboxylase: aepY (CKQ53_06555).
  Thiamin monophosphate <=> Thiamine. Thiamin monophosphate + H2O <=> Thiamine + Orthophosphate (R02135, EC 3.1.3.1, 3.1.3.100). Catalysed by alkaline phosphatase: CKQ53_03830; ribosome biogenesis GTPase / thiamine phosphate phosphatase: CKQ53_03225.
  (S)-Allantoin <=> Allantoate. (S)-Allantoin + H2O <=> Allantoate (R02425, EC 3.5.2.5). Catalysed by allantoinase: CKQ53_01560.
  L-Threonine <=> 2-Oxobutanoate. L-Threonine <=> 2-Oxobutanoate + Ammonia (R00996, EC 4.3.1.19). Catalysed by threonine dehydratase: ilvA (CKQ53_04250).
  7,8-Dihydroneopterin 3'-triphosphate <=> 6-Pyruvoyltetrahydropterin. 7,8-Dihydroneopterin 3'-triphosphate <=> 6-Pyruvoyltetrahydropterin + Triphosphate (R04286, EC 4.2.3.12). Catalysed by 6-pyruvoyltetrahydropterin/6-carboxytetrahydropterin synthase: queD.
  Ammonia <=> L-Glutamine. ATP + L-Glutamate + Ammonia <=> ADP + Orthophosphate + L-Glutamine (R00253, EC 6.3.1.2). Catalysed by glutamine synthetase: glnA (CKQ53_04905).
  (2R)-3-Sulfolactate <=> 3-Sulfopyruvate. (2R)-3-Sulfolactate + NAD+ <=> 3-Sulfopyruvate + NADH + H+ (R07136, EC 1.1.1.37). Catalysed by malate dehydrogenase: CKQ53_07830.
  O-Phospho-L-homoserine <=> L-Threonine. O-Phospho-L-homoserine + H2O <=> L-Threonine + Orthophosphate (R01466, EC 4.2.3.1). Catalysed by threonine synthase: CKQ53_02800.
  Reduced FMN <=> FMN. Reduced FMN + NAD+ <=> FMN + NADH + H+ (R05705, EC 1.5.1.39, 1.5.1.41). Catalysed by NAD(P)H-flavin reductase: CKQ53_06080; FMN reductase [NAD(P)H]: CKQ53_06870.
  L-Serine <=> Pyruvate. L-Serine <=> Pyruvate + Ammonia (R00220, EC 4.3.1.17, 4.3.1.19). Catalysed by L-serine dehydratase: CKQ53_14465; threonine dehydratase: ilvA.
  8-Amino-7-(carboxyamino)nonanoate <=> Dethiobiotin. 8-Amino-7-(carboxyamino)nonanoate + ATP <=> Dethiobiotin + ADP + Orthophosphate (R12934, EC 6.3.3.3). Catalysed by dethiobiotin synthetase: CKQ53_13720, CKQ53_15965.
  Decaprenol phosphate + UDP-N-acetyl-D-glucosamine <=> GlcNAc-pyrophosphoryldecaprenol. UDP-N-acetyl-D-glucosamine + Decaprenol phosphate <=> UMP + GlcNAc-pyrophosphoryldecaprenol (R12075, EC 2.7.8.35). Catalysed by UDP-GlcNAc:undecaprenyl-phosphate/decaprenyl-phosphate GlcNAc-1-phosphate transferase: CKQ53_04195.
  1D-myo-Inositol 3-phosphate <=> myo-Inositol. 1D-myo-Inositol 3-phosphate + H2O <=> myo-Inositol + Orthophosphate (R01187, EC 3.1.3.25). Catalysed by myo-inositol-1(or 4)-monophosphatase: CKQ53_17775.
  L-Arginine <=> Agmatine. L-Arginine <=> Agmatine + CO2 (R00566, EC 4.1.1.19). Catalysed by arginine decarboxylase: CKQ53_02935.
  sn-Glycerol 3-phosphate <=> 1-Acyl-sn-glycerol 3-phosphate. sn-Glycerol 3-phosphate + Acyl-CoA <=> 1-Acyl-sn-glycerol 3-phosphate + CoA (R00851, EC 2.3.1.15). Catalysed by glycerol-3-phosphate O-acyltransferase: CKQ53_07640.
  1-Acyl-sn-glycerol 3-phosphate <=> Phosphatidate. Phosphatidate + CoA <=> 1-Acyl-sn-glycerol 3-phosphate + Acyl-CoA (R02241, EC 2.3.1.51). Catalysed by 1-acyl-sn-glycerol-3-phosphate acyltransferase: CKQ53_06830.
  2-Hydroxy-5-methyl-1-naphthoate <=> 2,7-Dihydroxy-5-methyl-1-naphthoate. 2-Hydroxy-5-methyl-1-naphthoate + 2 Reduced ferredoxin + 2 H+ + Oxygen <=> 2,7-Dihydroxy-5-methyl-1-naphthoate + 2 Oxidized ferredoxin + H2O (R10796, EC 1.14.15.31). Catalysed by 2-hydroxy-5-methyl-1-naphthoate 7-hydroxylase: CKQ53_05320.
  (S)-1-Pyrroline-5-carboxylate <=> L-Proline. L-Proline + NAD+ <=> (S)-1-Pyrroline-5-carboxylate + NADH + H+ (R01248, EC 1.5.1.2). Catalysed by pyrroline-5-carboxylate reductase: CKQ53_02095, CKQ53_07395.
  L-Lysine <=> N6-Hydroxy-L-lysine. L-Lysine + Oxygen + NADPH + H+ <=> N6-Hydroxy-L-lysine + NADP+ + H2O (R00448, EC 1.14.13.59). Catalysed by lysine N6-hydroxylase: CKQ53_00780.
  1,6-Anhydro-N-acetyl-beta-muramate <=> N-Acetylmuramic acid 6-phosphate. ATP + 1,6-Anhydro-N-acetyl-beta-muramate + H2O <=> ADP + N-Acetylmuramic acid 6-phosphate (R12755, EC 2.7.1.170). Catalysed by anhydro-N-acetylmuramic acid kinase: CKQ53_12760.
  Prephenate <=> L-Arogenate. Oxaloacetate + L-Arogenate <=> L-Aspartate + Prephenate (R01731, EC 2.6.1.57). Catalysed by aromatic-amino-acid transaminase: CKQ53_02220.
  L-Arogenate <=> L-Phenylalanine. L-Arogenate <=> L-Phenylalanine + H2O + CO2 (R00691, EC 4.2.1.51, 4.2.1.91). Catalysed by cyclohexadienyl dehydratase: CKQ53_02205; chorismate mutase / prephenate dehydratase: CKQ53_00965.
  L-Ornithine <=> Putrescine. L-Ornithine <=> Putrescine + CO2 (R00670, EC 4.1.1.17). Catalysed by ornithine decarboxylase: CKQ53_08900.
  Betaine aldehyde <=> Betaine. Betaine aldehyde + NAD+ + H2O <=> Betaine + NADH + 2 H+ (R02565, EC 1.2.1.8). Catalysed by betaine-aldehyde dehydrogenase: CKQ53_12680.
  Betaine aldehyde <=> Betaine. Betaine aldehyde + NADP+ + H2O <=> Betaine + NADPH + 2 H+ (R02566, EC 1.2.1.8). Catalysed by betaine-aldehyde dehydrogenase: CKQ53_12680.
  Starch <=> D-Glucose 1-phosphate. Starch + Orthophosphate <=> Amylose + D-Glucose 1-phosphate (R02111, EC 2.4.1.1). Catalysed by 4-alpha-glucanotransferase: CKQ53_03850.
  D-Glucose 1-phosphate <=> D-Glucose 6-phosphate (R08639, EC 5.4.2.2). Catalysed by phosphoglucomutase: CKQ53_10475.
  Hexadecanoic acid <=> Palmitoyl-CoA. ATP + Hexadecanoic acid + CoA <=> AMP + Palmitoyl-CoA + Diphosphate (R01280, EC 6.2.1.3). Catalysed by long-chain-fatty-acid---CoA ligase: CKQ53_00760, CKQ53_14425, CKQ53_15950.
  Ubiquinone + NADH + H+ => Ubiquinol + NAD+. Ubiquinone + NADH + H+ + 4 H+ <=> Ubiquinol + NAD+ + 4 H+ (R11945, EC 7.1.1.2). Catalysed by NADH-quinone oxidoreductase subunit A: CKQ53_16775; NADH-quinone oxidoreductase subunit B: CKQ53_16770; NADH-quinone oxidoreductase subunit E: CKQ53_16760; NADH-quinone oxidoreductase subunit F: CKQ53_16755; NADH-quinone oxidoreductase subunit G: CKQ53_16750; NADH-quinone oxidoreductase subunit H: CKQ53_16745; NADH-quinone oxidoreductase subunit I: CKQ53_16740; NADH-quinone oxidoreductase subunit J: CKQ53_16735; NADH-quinone oxidoreductase subunit K: CKQ53_16730; NADH-quinone oxidoreductase subunit L: CKQ53_16725; NADH-quinone oxidoreductase subunit M: CKQ53_16720; NADH-quinone oxidoreductase subunit N: CKQ53_16715; NADH-quinone oxidoreductase subunit C/D: CKQ53_16765.
  D-Ribose 5-phosphate <=> 5-Phospho-alpha-D-ribose 1-diphosphate. ATP + D-Ribose 5-phosphate <=> AMP + 5-Phospho-alpha-D-ribose 1-diphosphate (R01049, EC 2.7.6.1). Catalysed by ribose-phosphate pyrophosphokinase: CKQ53_13945.
  2-Oxoadipate <=> Glutaryl-CoA. 2-Oxoadipate + CoA + NAD+ <=> Glutaryl-CoA + CO2 + NADH + H+ (R01933, EC 1.2.1.-). Catalysed by dihydrolipoyl dehydrogenase: lpdA; 2-oxoglutarate dehydrogenase E2 component (dihydrolipoamide succinyltransferase): CKQ53_10565.
  6-Deoxy-6-sulfo-D-fructose 1-phosphate <=> (2S)-3-Sulfolactaldehyde. 6-Deoxy-6-sulfo-D-fructose 1-phosphate <=> Glycerone phosphate + (2S)-3-Sulfolactaldehyde (R10760, EC 4.1.2.57). Catalysed by sulfofructosephosphate aldolase: CKQ53_08815.
  Malonyl-[acyl-carrier protein] + Hexadecanoyl-[acp] <=> 3-Oxostearoyl-[acp]. Hexadecanoyl-[acp] + Malonyl-[acyl-carrier protein] <=> 3-Oxostearoyl-[acp] + Acyl-carrier protein + CO2 (R07762, EC 2.3.1.179, 2.3.1.41). Catalysed by 3-oxoacyl-[acyl-carrier-protein] synthase I: CKQ53_16915; 3-oxoacyl-[acyl-carrier-protein] synthase II: CKQ53_12235.
